Reactions with no subsystem in Mus musculus (part 1 of 6)
Subsystem of Astrocyte with PAP GSMM (SchroederLabWSU/ecMMU1868-TPS), a genome-scale metabolic model of Mus musculus. It holds 2074 reactions and 1850 genes.

- Proton [cytoplasm] -> Proton [perisynaptic astrocytic process]. Proton transport, pap, no gene assigned.
- Proton [perisynaptic astrocytic process] -> Proton [cytoplasm]. Proton transport, pap (reversible), no gene assigned.
- Sodium [cytoplasm] -> Sodium [perisynaptic astrocytic process]. Sodium transport, pap, no gene assigned.
- Sodium [perisynaptic astrocytic process] -> Sodium [cytoplasm]. Sodium transport, pap (reversible), no gene assigned.
- prot_pool -> prot_A0A023J5X5 in the cytoplasm. usage_prot_A0A023J5X5, encoded by mt-Cytb.
- prot_pool -> prot_A0A023J5X7 in the cytoplasm. usage_prot_A0A023J5X7, encoded by mt-Nd4.
- prot_pool -> prot_A0A023J5X8 in the cytoplasm. usage_prot_A0A023J5X8, encoded by mt-Nd2.
- prot_pool -> prot_A0A023J5Y1 in the cytoplasm. usage_prot_A0A023J5Y1, encoded by mt-Co2.
- prot_pool -> prot_A0A023J5Y7 in the cytoplasm. usage_prot_A0A023J5Y7, encoded by mt-Nd3.
- prot_pool -> prot_A0A023J5Z3 in the cytoplasm. usage_prot_A0A023J5Z3, encoded by mt-Nd6.
- prot_pool -> prot_A0A023J5Z6 in the cytoplasm. usage_prot_A0A023J5Z6, encoded by mt-Nd1.
- prot_pool -> prot_A0A023J612 in the cytoplasm. usage_prot_A0A023J612, encoded by mt-Co1.
- prot_pool -> prot_A0A023J622 in the cytoplasm. usage_prot_A0A023J622, encoded by mt-Co3.
- prot_pool -> prot_A0A068BEQ2 in the cytoplasm. usage_prot_A0A068BEQ2, encoded by Hsd17b8.
- 3-Oxodecanoyl-[acyl-carrier protein] + Proton + Nicotinamide Adenine Dinucleotide Phosphate - Reduced + 0.384548 prot_A0A068BEQ2 + 0.217593 prot_D3Z6C4 -> (R)-3-Hydroxydecanoyl-[acyl-carrier protein] + Nicotinamide Adenine Dinucleotide Phosphate in the cytoplasm. 3-oxoacyl-[acyl-carrier-protein] reductase (n-C10:0), encoded by Cbr4 and Hsd17b8.
- (R)-3-Hydroxydecanoyl-[acyl-carrier protein] + 0.137239 prot_A0A0U1RNJ1 -> Water + Trans-Dec-2-enoyl-[acyl-carrier protein] in the cytoplasm. 3-hydroxyacyl-[acyl-carrier-protein] dehydratase (n-C10:0), encoded by Fasn.
- Water + 0.137239 prot_A0A0U1RNJ1 + Trans-Dec-2-enoyl-[acyl-carrier protein] -> (R)-3-Hydroxydecanoyl-[acyl-carrier protein] in the cytoplasm. 3-hydroxyacyl-[acyl-carrier-protein] dehydratase (n-C10:0) (reversible), encoded by Fasn.
- (R)-3-Hydroxydecanoyl-[acyl-carrier protein] -> Water + Trans-Dec-2-enoyl-[acyl-carrier protein] in the cytoplasm. 3-hydroxyacyl-[acyl-carrier-protein] dehydratase (n-C10:0), encoded by Htd2.
- Water + Trans-Dec-2-enoyl-[acyl-carrier protein] -> (R)-3-Hydroxydecanoyl-[acyl-carrier protein] in the cytoplasm. 3-hydroxyacyl-[acyl-carrier-protein] dehydratase (n-C10:0) (reversible), encoded by Htd2.
- (R)-3-Hydroxydecanoyl-[acyl-carrier protein] + Nicotinamide Adenine Dinucleotide Phosphate + 0.137239 prot_A0A0U1RNJ1 -> 3-Oxodecanoyl-[acyl-carrier protein] + Proton + Nicotinamide Adenine Dinucleotide Phosphate - Reduced in the cytoplasm. 3-oxoacyl-[acyl-carrier-protein] reductase (n-C10:0) (reversible), encoded by Fasn.
- 3-Oxodecanoyl-[acyl-carrier protein] + Proton + Nicotinamide Adenine Dinucleotide Phosphate - Reduced + 0.137239 prot_A0A0U1RNJ1 -> (R)-3-Hydroxydecanoyl-[acyl-carrier protein] + Nicotinamide Adenine Dinucleotide Phosphate in the cytoplasm. 3-oxoacyl-[acyl-carrier-protein] reductase (n-C10:0), encoded by Fasn.
- (R)-3-Hydroxydecanoyl-[acyl-carrier protein] + Nicotinamide Adenine Dinucleotide Phosphate + 0.951932 prot_A0A068BEQ2 + 0.538642 prot_D3Z6C4 -> 3-Oxodecanoyl-[acyl-carrier protein] + Proton + Nicotinamide Adenine Dinucleotide Phosphate - Reduced in the cytoplasm. 3-oxoacyl-[acyl-carrier-protein] reductase (n-C10:0) (reversible), encoded by Cbr4 and Hsd17b8.
- Proton + Nicotinamide Adenine Dinucleotide - Reduced + 0.137239 prot_A0A0U1RNJ1 + Trans-Dec-2-enoyl-[acyl-carrier protein] -> Decanoyl-ACP (n-C10:0ACP) + Nicotinamide Adenine Dinucleotide in the cytoplasm. Decanoyl acyl carrier proteinmalonyl CoA C acyltransferase, encoded by Fasn.
- Decanoyl-ACP (n-C10:0ACP) + Malonyl-[acyl-carrier protein] + 945.236 prot_A0A0U1RNJ1 -> 3-Oxododecanoyl-[acyl-carrier protein] + Acyl carrier protein + Carbon Dioxide in the cytoplasm. 3-oxoacyl-[acyl-carrier-protein] synthase (n-C12:0), encoded by Fasn.
- 3-Oxododecanoyl-[acyl-carrier protein] + Proton + Nicotinamide Adenine Dinucleotide Phosphate - Reduced + 0.137239 prot_A0A0U1RNJ1 -> (R)-3-Hydroxydodecanoyl-[acyl-carrier protein] + Nicotinamide Adenine Dinucleotide Phosphate in the cytoplasm. 3-oxoacyl-[acyl-carrier-protein] reductase (n-C12:0), encoded by Fasn.
- (R)-3-Hydroxydodecanoyl-[acyl-carrier protein] + 0.137239 prot_A0A0U1RNJ1 -> Water + Trans-Dodec-2-enoyl-[acyl-carrier protein] in the cytoplasm. 3-hydroxyacyl-[acyl-carrier-protein] dehydratase (n-C12:0), encoded by Fasn.
- Water + 0.137239 prot_A0A0U1RNJ1 + Trans-Dodec-2-enoyl-[acyl-carrier protein] -> (R)-3-Hydroxydodecanoyl-[acyl-carrier protein] in the cytoplasm. 3-hydroxyacyl-[acyl-carrier-protein] dehydratase (n-C12:0) (reversible), encoded by Fasn.
- (R)-3-Hydroxydodecanoyl-[acyl-carrier protein] -> Water + Trans-Dodec-2-enoyl-[acyl-carrier protein] in the cytoplasm. 3-hydroxyacyl-[acyl-carrier-protein] dehydratase (n-C12:0), encoded by Htd2.
- Water + Trans-Dodec-2-enoyl-[acyl-carrier protein] -> (R)-3-Hydroxydodecanoyl-[acyl-carrier protein] in the cytoplasm. 3-hydroxyacyl-[acyl-carrier-protein] dehydratase (n-C12:0) (reversible), encoded by Htd2.
- (R)-3-Hydroxydodecanoyl-[acyl-carrier protein] + Nicotinamide Adenine Dinucleotide Phosphate + 0.137239 prot_A0A0U1RNJ1 -> 3-Oxododecanoyl-[acyl-carrier protein] + Proton + Nicotinamide Adenine Dinucleotide Phosphate - Reduced in the cytoplasm. 3-oxoacyl-[acyl-carrier-protein] reductase (n-C12:0) (reversible), encoded by Fasn.
- 3-Oxododecanoyl-[acyl-carrier protein] + Proton + Nicotinamide Adenine Dinucleotide Phosphate - Reduced + 0.384548 prot_A0A068BEQ2 + 0.217593 prot_D3Z6C4 -> (R)-3-Hydroxydodecanoyl-[acyl-carrier protein] + Nicotinamide Adenine Dinucleotide Phosphate in the cytoplasm. 3-oxoacyl-[acyl-carrier-protein] reductase (n-C12:0), encoded by Cbr4 and Hsd17b8.
- (R)-3-Hydroxydodecanoyl-[acyl-carrier protein] + Nicotinamide Adenine Dinucleotide Phosphate + 0.951932 prot_A0A068BEQ2 + 0.538642 prot_D3Z6C4 -> 3-Oxododecanoyl-[acyl-carrier protein] + Proton + Nicotinamide Adenine Dinucleotide Phosphate - Reduced in the cytoplasm. 3-oxoacyl-[acyl-carrier-protein] reductase (n-C12:0) (reversible), encoded by Cbr4 and Hsd17b8.
- Proton + Nicotinamide Adenine Dinucleotide Phosphate - Reduced + 0.137239 prot_A0A0U1RNJ1 + Trans-Dodec-2-enoyl-[acyl-carrier protein] -> Dodecanoyl-ACP (n-C12:0ACP) + Nicotinamide Adenine Dinucleotide Phosphate in the cytoplasm. Enoyl-[acyl-carrier-protein] reductase (NADPH) (n-C12:0), encoded by Fasn.
- Dodecanoyl-ACP (n-C12:0ACP) + Malonyl-[acyl-carrier protein] + 945.236 prot_A0A0U1RNJ1 -> 3-Oxotetradecanoyl-[acyl-carrier protein] + Acyl carrier protein + Carbon Dioxide in the cytoplasm. 3-oxoacyl-[acyl-carrier-protein] synthase (n-C14:0), encoded by Fasn.
- 3-Oxotetradecanoyl-[acyl-carrier protein] + Proton + Nicotinamide Adenine Dinucleotide Phosphate - Reduced + 0.137239 prot_A0A0U1RNJ1 -> (R)-3-Hydroxytetradecanoyl-[acyl-carrier protein] + Nicotinamide Adenine Dinucleotide Phosphate in the cytoplasm. 3-oxoacyl-[acyl-carrier-protein] reductase (n-C14:0), encoded by Fasn.
- (R)-3-Hydroxytetradecanoyl-[acyl-carrier protein] + 0.137239 prot_A0A0U1RNJ1 -> Water + Trans-Tetradec-2-enoyl-[acyl-carrier protein] in the cytoplasm. 3-hydroxyacyl-[acyl-carrier-protein] dehydratase (n-C14:0), encoded by Fasn.
- Water + 0.137239 prot_A0A0U1RNJ1 + Trans-Tetradec-2-enoyl-[acyl-carrier protein] -> (R)-3-Hydroxytetradecanoyl-[acyl-carrier protein] in the cytoplasm. 3-hydroxyacyl-[acyl-carrier-protein] dehydratase (n-C14:0) (reversible), encoded by Fasn.
- (R)-3-Hydroxytetradecanoyl-[acyl-carrier protein] -> Water + Trans-Tetradec-2-enoyl-[acyl-carrier protein] in the cytoplasm. 3-hydroxyacyl-[acyl-carrier-protein] dehydratase (n-C14:0), encoded by Htd2.
- Water + Trans-Tetradec-2-enoyl-[acyl-carrier protein] -> (R)-3-Hydroxytetradecanoyl-[acyl-carrier protein] in the cytoplasm. 3-hydroxyacyl-[acyl-carrier-protein] dehydratase (n-C14:0) (reversible), encoded by Htd2.
- (R)-3-Hydroxytetradecanoyl-[acyl-carrier protein] + Nicotinamide Adenine Dinucleotide Phosphate + 0.137239 prot_A0A0U1RNJ1 -> 3-Oxotetradecanoyl-[acyl-carrier protein] + Proton + Nicotinamide Adenine Dinucleotide Phosphate - Reduced in the cytoplasm. 3-oxoacyl-[acyl-carrier-protein] reductase (n-C14:0) (reversible), encoded by Fasn.
- 3-Oxotetradecanoyl-[acyl-carrier protein] + Proton + Nicotinamide Adenine Dinucleotide Phosphate - Reduced + 0.384548 prot_A0A068BEQ2 + 0.217593 prot_D3Z6C4 -> (R)-3-Hydroxytetradecanoyl-[acyl-carrier protein] + Nicotinamide Adenine Dinucleotide Phosphate in the cytoplasm. 3-oxoacyl-[acyl-carrier-protein] reductase (n-C14:0), encoded by Cbr4 and Hsd17b8.
- (R)-3-Hydroxytetradecanoyl-[acyl-carrier protein] + Nicotinamide Adenine Dinucleotide Phosphate + 0.951932 prot_A0A068BEQ2 + 0.538642 prot_D3Z6C4 -> 3-Oxotetradecanoyl-[acyl-carrier protein] + Proton + Nicotinamide Adenine Dinucleotide Phosphate - Reduced in the cytoplasm. 3-oxoacyl-[acyl-carrier-protein] reductase (n-C14:0) (reversible), encoded by Cbr4 and Hsd17b8.
- Proton + Nicotinamide Adenine Dinucleotide - Reduced + 0.137239 prot_A0A0U1RNJ1 + Trans-Tetradec-2-enoyl-[acyl-carrier protein] -> Myristoyl-ACP (n-C14:0ACP) + Nicotinamide Adenine Dinucleotide in the cytoplasm. Tetradecanoyl-[acp] synthesis, encoded by Fasn.
- Malonyl-[acyl-carrier protein] + Myristoyl-ACP (n-C14:0ACP) + 945.236 prot_A0A0U1RNJ1 -> 3-Oxohexadecanoyl-[acyl-carrier protein] + Acyl carrier protein + Carbon Dioxide in the cytoplasm. Tetradecanoyl acyl carrier proteinmalonyl acyl carrier protein C acyltransferase, encoded by Fasn.
- 3-Oxohexadecanoyl-[acyl-carrier protein] + Proton + Nicotinamide Adenine Dinucleotide Phosphate - Reduced + 0.137239 prot_A0A0U1RNJ1 -> R-3-hydroxypalmitoyl-[acyl-carrier protein] + Nicotinamide Adenine Dinucleotide Phosphate in the cytoplasm. 3-oxoacyl-[acyl-carrier-protein] reductase (n-C16:0), encoded by Fasn.
- R-3-hydroxypalmitoyl-[acyl-carrier protein] + 0.137239 prot_A0A0U1RNJ1 -> Water + Trans-Hexadec-2-enoyl-[acyl-carrier protein] in the cytoplasm. 3-hydroxyacyl-[acyl-carrier-protein] dehydratase (n-C16:0), encoded by Fasn.
- Water + 0.137239 prot_A0A0U1RNJ1 + Trans-Hexadec-2-enoyl-[acyl-carrier protein] -> R-3-hydroxypalmitoyl-[acyl-carrier protein] in the cytoplasm. 3-hydroxyacyl-[acyl-carrier-protein] dehydratase (n-C16:0) (reversible), encoded by Fasn.
- R-3-hydroxypalmitoyl-[acyl-carrier protein] -> Water + Trans-Hexadec-2-enoyl-[acyl-carrier protein] in the cytoplasm. 3-hydroxyacyl-[acyl-carrier-protein] dehydratase (n-C16:0), encoded by Htd2.
- Water + Trans-Hexadec-2-enoyl-[acyl-carrier protein] -> R-3-hydroxypalmitoyl-[acyl-carrier protein] in the cytoplasm. 3-hydroxyacyl-[acyl-carrier-protein] dehydratase (n-C16:0) (reversible), encoded by Htd2.
- R-3-hydroxypalmitoyl-[acyl-carrier protein] + Nicotinamide Adenine Dinucleotide Phosphate + 0.137239 prot_A0A0U1RNJ1 -> 3-Oxohexadecanoyl-[acyl-carrier protein] + Proton + Nicotinamide Adenine Dinucleotide Phosphate - Reduced in the cytoplasm. 3-oxoacyl-[acyl-carrier-protein] reductase (n-C16:0) (reversible), encoded by Fasn.
- 3-Oxohexadecanoyl-[acyl-carrier protein] + Proton + Nicotinamide Adenine Dinucleotide Phosphate - Reduced + 0.384548 prot_A0A068BEQ2 + 0.217593 prot_D3Z6C4 -> R-3-hydroxypalmitoyl-[acyl-carrier protein] + Nicotinamide Adenine Dinucleotide Phosphate in the cytoplasm. 3-oxoacyl-[acyl-carrier-protein] reductase (n-C16:0), encoded by Cbr4 and Hsd17b8.
- R-3-hydroxypalmitoyl-[acyl-carrier protein] + Nicotinamide Adenine Dinucleotide Phosphate + 0.951932 prot_A0A068BEQ2 + 0.538642 prot_D3Z6C4 -> 3-Oxohexadecanoyl-[acyl-carrier protein] + Proton + Nicotinamide Adenine Dinucleotide Phosphate - Reduced in the cytoplasm. 3-oxoacyl-[acyl-carrier-protein] reductase (n-C16:0) (reversible), encoded by Cbr4 and Hsd17b8.
- Proton + Nicotinamide Adenine Dinucleotide Phosphate - Reduced + 0.137239 prot_A0A0U1RNJ1 + Trans-Hexadec-2-enoyl-[acyl-carrier protein] -> Nicotinamide Adenine Dinucleotide Phosphate + Palmitoyl-ACP (n-C16:0ACP) in the cytoplasm. hexadecanoyl-[acp]:NADP+ trans-2-oxidoreductase, encoded by Fasn.
- Proton + Nicotinamide Adenine Dinucleotide Phosphate - Reduced + Oxygen + Palmitoyl-ACP (n-C16:0ACP) + 0.915963 prot_standard -> 2 Water + Hexadecenoyl-[acyl-carrier protein] + Nicotinamide Adenine Dinucleotide Phosphate in the cytoplasm. hexadecanoyl-[acp]:NADP+ trans-2-oxidoreductase, no gene assigned.
- Water + Hexadecenoyl-[acyl-carrier protein] + 0.915963 prot_standard -> Acyl carrier protein + Proton + Hexadecenoate (N-C16:1) in the cytoplasm. Fatty-acyl-ACP hydrolase (EC 3.1.2.14), no gene assigned.
- Acyl carrier protein + Acetyl Coenzyme A + 0.137239 prot_A0A0U1RNJ1 -> Acetyl-ACP + Coenzyme A in the cytoplasm. Acetyl-CoA ACP transacylase (EC 2.3.1.-, 2.3.1.179, 2.3.1.180), encoded by Fasn.
- Acetyl-ACP + Malonyl-[acyl-carrier protein] + 945.236 prot_A0A0U1RNJ1 -> Acyl carrier protein + Acetoacetyl-ACP + Carbon Dioxide in the cytoplasm. Beta-ketoacyl-ACP synthase, encoded by Fasn.
- Acyl carrier protein + Proton + Malonyl Coenzyme A + 0.137239 prot_A0A0U1RNJ1 -> Coenzyme A + Malonyl-[acyl-carrier protein] in the cytoplasm. Malonyl-CoA-ACP transacylase (EC 2.3.1.39, 2.3.1.85), encoded by Fasn.
- Malonyl-[acyl-carrier protein] + Octanoyl-ACP (n-C8:0ACP) + 945.236 prot_A0A0U1RNJ1 -> 3-Oxodecanoyl-[acyl-carrier protein] + Acyl carrier protein + Carbon Dioxide in the cytoplasm. 3-oxoacyl-[acyl-carrier-protein] synthase (n-C10:0), encoded by Fasn.
- Malonyl-[acyl-carrier protein] + Octanoyl-ACP (n-C8:0ACP) + 168.903 prot_Q148P2 -> 3-Oxodecanoyl-[acyl-carrier protein] + Acyl carrier protein + Carbon Dioxide in the cytoplasm. 3-oxoacyl-[acyl-carrier-protein] synthase (n-C10:0), encoded by Oxsm.
- Decanoyl-ACP (n-C10:0ACP) + Malonyl-[acyl-carrier protein] + 168.903 prot_Q148P2 -> 3-Oxododecanoyl-[acyl-carrier protein] + Acyl carrier protein + Carbon Dioxide in the cytoplasm. 3-oxoacyl-[acyl-carrier-protein] synthase (n-C12:0), encoded by Oxsm.
- Dodecanoyl-ACP (n-C12:0ACP) + Malonyl-[acyl-carrier protein] + 168.903 prot_Q148P2 -> 3-Oxotetradecanoyl-[acyl-carrier protein] + Acyl carrier protein + Carbon Dioxide in the cytoplasm. 3-oxoacyl-[acyl-carrier-protein] synthase (n-C14:0), encoded by Oxsm.
- Butyryl-ACP (n-C4:0ACP) + Malonyl-[acyl-carrier protein] + 945.236 prot_A0A0U1RNJ1 -> 3-Oxohexanoyl-[acyl-carrier protein] + Acyl carrier protein + Carbon Dioxide in the cytoplasm. 3-oxoacyl-[acyl-carrier-protein] synthase (n-C6:0), encoded by Fasn.
- 3-Oxohexanoyl-[acyl-carrier protein] + Proton + Nicotinamide Adenine Dinucleotide Phosphate - Reduced + 0.137239 prot_A0A0U1RNJ1 -> (R)-3-Hydroxyhexanoyl-[acyl-carrier protein] + Nicotinamide Adenine Dinucleotide Phosphate in the cytoplasm. 3-oxoacyl-[acyl-carrier-protein] reductase (n-C6:0), encoded by Fasn.
- (R)-3-Hydroxyhexanoyl-[acyl-carrier protein] + 0.137239 prot_A0A0U1RNJ1 -> Water + Trans-Hex-2-enoyl-[acyl-carrier protein] in the cytoplasm. 3-hydroxyacyl-[acyl-carrier-protein] dehydratase (n-C6:0), encoded by Fasn.
- Water + 0.137239 prot_A0A0U1RNJ1 + Trans-Hex-2-enoyl-[acyl-carrier protein] -> (R)-3-Hydroxyhexanoyl-[acyl-carrier protein] in the cytoplasm. 3-hydroxyacyl-[acyl-carrier-protein] dehydratase (n-C6:0) (reversible), encoded by Fasn.
- (R)-3-Hydroxyhexanoyl-[acyl-carrier protein] -> Water + Trans-Hex-2-enoyl-[acyl-carrier protein] in the cytoplasm. 3-hydroxyacyl-[acyl-carrier-protein] dehydratase (n-C6:0), encoded by Htd2.
- Water + Trans-Hex-2-enoyl-[acyl-carrier protein] -> (R)-3-Hydroxyhexanoyl-[acyl-carrier protein] in the cytoplasm. 3-hydroxyacyl-[acyl-carrier-protein] dehydratase (n-C6:0) (reversible), encoded by Htd2.
- (R)-3-Hydroxyhexanoyl-[acyl-carrier protein] + Nicotinamide Adenine Dinucleotide Phosphate + 0.137239 prot_A0A0U1RNJ1 -> 3-Oxohexanoyl-[acyl-carrier protein] + Proton + Nicotinamide Adenine Dinucleotide Phosphate - Reduced in the cytoplasm. 3-oxoacyl-[acyl-carrier-protein] reductase (n-C6:0) (reversible), encoded by Fasn.
- 3-Oxohexanoyl-[acyl-carrier protein] + Proton + Nicotinamide Adenine Dinucleotide Phosphate - Reduced + 0.384548 prot_A0A068BEQ2 + 0.217593 prot_D3Z6C4 -> (R)-3-Hydroxyhexanoyl-[acyl-carrier protein] + Nicotinamide Adenine Dinucleotide Phosphate in the cytoplasm. 3-oxoacyl-[acyl-carrier-protein] reductase (n-C6:0), encoded by Cbr4 and Hsd17b8.
- (R)-3-Hydroxyhexanoyl-[acyl-carrier protein] + Nicotinamide Adenine Dinucleotide Phosphate + 0.951932 prot_A0A068BEQ2 + 0.538642 prot_D3Z6C4 -> 3-Oxohexanoyl-[acyl-carrier protein] + Proton + Nicotinamide Adenine Dinucleotide Phosphate - Reduced in the cytoplasm. 3-oxoacyl-[acyl-carrier-protein] reductase (n-C6:0) (reversible), encoded by Cbr4 and Hsd17b8.
- Proton + Nicotinamide Adenine Dinucleotide - Reduced + 0.137239 prot_A0A0U1RNJ1 + Trans-Hex-2-enoyl-[acyl-carrier protein] -> Hexanoyl-ACP (n-C6:0ACP) + Nicotinamide Adenine Dinucleotide in the cytoplasm. Enoyl-[acyl-carrier-protein] reductase (NADH) (n-C6:0), encoded by Fasn.
- Hexanoyl-ACP (n-C6:0ACP) + Malonyl-[acyl-carrier protein] + 945.236 prot_A0A0U1RNJ1 -> 3-Oxooctanoyl-[acyl-carrier protein] + Acyl carrier protein + Carbon Dioxide in the cytoplasm. 3-oxoacyl-[acyl-carrier-protein] synthase (n-C8:0), encoded by Fasn.
- 3-Oxooctanoyl-[acyl-carrier protein] + Proton + Nicotinamide Adenine Dinucleotide Phosphate - Reduced + 0.137239 prot_A0A0U1RNJ1 -> (R)-3-Hydroxyoctanoyl-[acyl-carrier protein] + Nicotinamide Adenine Dinucleotide Phosphate in the cytoplasm. 3-oxoacyl-[acyl-carrier-protein] reductase (n-C8:0), encoded by Fasn.
- (R)-3-Hydroxyoctanoyl-[acyl-carrier protein] + 0.137239 prot_A0A0U1RNJ1 -> Water + Trans-Oct-2-enoyl-[acyl-carrier protein] in the cytoplasm. 3-hydroxyacyl-[acyl-carrier-protein] dehydratase (n-C8:0), encoded by Fasn.
- Water + 0.137239 prot_A0A0U1RNJ1 + Trans-Oct-2-enoyl-[acyl-carrier protein] -> (R)-3-Hydroxyoctanoyl-[acyl-carrier protein] in the cytoplasm. 3-hydroxyacyl-[acyl-carrier-protein] dehydratase (n-C8:0) (reversible), encoded by Fasn.
- (R)-3-Hydroxyoctanoyl-[acyl-carrier protein] -> Water + Trans-Oct-2-enoyl-[acyl-carrier protein] in the cytoplasm. 3-hydroxyacyl-[acyl-carrier-protein] dehydratase (n-C8:0), encoded by Htd2.
- Water + Trans-Oct-2-enoyl-[acyl-carrier protein] -> (R)-3-Hydroxyoctanoyl-[acyl-carrier protein] in the cytoplasm. 3-hydroxyacyl-[acyl-carrier-protein] dehydratase (n-C8:0) (reversible), encoded by Htd2.
- (R)-3-Hydroxyoctanoyl-[acyl-carrier protein] + Nicotinamide Adenine Dinucleotide Phosphate + 0.137239 prot_A0A0U1RNJ1 -> 3-Oxooctanoyl-[acyl-carrier protein] + Proton + Nicotinamide Adenine Dinucleotide Phosphate - Reduced in the cytoplasm. 3-oxoacyl-[acyl-carrier-protein] reductase (n-C8:0) (reversible), encoded by Fasn.
- 3-Oxooctanoyl-[acyl-carrier protein] + Proton + Nicotinamide Adenine Dinucleotide Phosphate - Reduced + 0.384548 prot_A0A068BEQ2 + 0.217593 prot_D3Z6C4 -> (R)-3-Hydroxyoctanoyl-[acyl-carrier protein] + Nicotinamide Adenine Dinucleotide Phosphate in the cytoplasm. 3-oxoacyl-[acyl-carrier-protein] reductase (n-C8:0), encoded by Cbr4 and Hsd17b8.
- (R)-3-Hydroxyoctanoyl-[acyl-carrier protein] + Nicotinamide Adenine Dinucleotide Phosphate + 0.951932 prot_A0A068BEQ2 + 0.538642 prot_D3Z6C4 -> 3-Oxooctanoyl-[acyl-carrier protein] + Proton + Nicotinamide Adenine Dinucleotide Phosphate - Reduced in the cytoplasm. 3-oxoacyl-[acyl-carrier-protein] reductase (n-C8:0) (reversible), encoded by Cbr4 and Hsd17b8.
- Proton + Nicotinamide Adenine Dinucleotide - Reduced + 0.137239 prot_A0A0U1RNJ1 + Trans-Oct-2-enoyl-[acyl-carrier protein] -> Nicotinamide Adenine Dinucleotide + Octanoyl-ACP (n-C8:0ACP) in the cytoplasm. Enoyl-[acyl-carrier-protein] reductase (NADH) (n-C8:0), encoded by Fasn.
- Nicotinamide Adenine Dinucleotide + Octanoyl-ACP (n-C8:0ACP) + 0.137239 prot_A0A0U1RNJ1 -> Proton + Nicotinamide Adenine Dinucleotide - Reduced + Trans-Oct-2-enoyl-[acyl-carrier protein] in the cytoplasm. Enoyl-[acyl-carrier-protein] reductase (NADH) (n-C8:0) (reversible), encoded by Fasn.
- Proton + Nicotinamide Adenine Dinucleotide - Reduced + 0.0133268 prot_A2A845 + Trans-Oct-2-enoyl-[acyl-carrier protein] -> Nicotinamide Adenine Dinucleotide + Octanoyl-ACP (n-C8:0ACP) in the cytoplasm. Enoyl-[acyl-carrier-protein] reductase (NADH) (n-C8:0), encoded by Mecr.
- Nicotinamide Adenine Dinucleotide + Octanoyl-ACP (n-C8:0ACP) + 0.634345 prot_A2A845 -> Proton + Nicotinamide Adenine Dinucleotide - Reduced + Trans-Oct-2-enoyl-[acyl-carrier protein] in the cytoplasm. Enoyl-[acyl-carrier-protein] reductase (NADH) (n-C8:0) (reversible), encoded by Mecr.
- Water + Octanoyl-ACP (n-C8:0ACP) -> Acyl carrier protein + Proton + Octanoate (N-C8:0) in the cytoplasm. Fatty-acyl-ACP hydrolase (EC 3.1.2.21), encoded by Olah.
- Hexanoyl-ACP (n-C6:0ACP) + Malonyl-[acyl-carrier protein] + 168.903 prot_Q148P2 -> 3-Oxooctanoyl-[acyl-carrier protein] + Acyl carrier protein + Carbon Dioxide in the cytoplasm. 3-oxoacyl-[acyl-carrier-protein] synthase (n-C8:0), encoded by Oxsm.
- Hexanoyl-ACP (n-C6:0ACP) + Nicotinamide Adenine Dinucleotide + 0.137239 prot_A0A0U1RNJ1 -> Proton + Nicotinamide Adenine Dinucleotide - Reduced + Trans-Hex-2-enoyl-[acyl-carrier protein] in the cytoplasm. Enoyl-[acyl-carrier-protein] reductase (NADH) (n-C6:0) (reversible), encoded by Fasn.
- Proton + Nicotinamide Adenine Dinucleotide - Reduced + 0.0133268 prot_A2A845 + Trans-Hex-2-enoyl-[acyl-carrier protein] -> Hexanoyl-ACP (n-C6:0ACP) + Nicotinamide Adenine Dinucleotide in the cytoplasm. Enoyl-[acyl-carrier-protein] reductase (NADH) (n-C6:0), encoded by Mecr.
- Hexanoyl-ACP (n-C6:0ACP) + Nicotinamide Adenine Dinucleotide + 0.634345 prot_A2A845 -> Proton + Nicotinamide Adenine Dinucleotide - Reduced + Trans-Hex-2-enoyl-[acyl-carrier protein] in the cytoplasm. Enoyl-[acyl-carrier-protein] reductase (NADH) (n-C6:0) (reversible), encoded by Mecr.
- Water + Hexanoyl-ACP (n-C6:0ACP) + 0.915963 prot_standard -> Acyl carrier protein + Proton + Hexanoate (N-C6:0) in the cytoplasm. Fatty-acyl-ACP hydrolase, no gene assigned.
- Butyryl-ACP (n-C4:0ACP) + Malonyl-[acyl-carrier protein] + 168.903 prot_Q148P2 -> 3-Oxohexanoyl-[acyl-carrier protein] + Acyl carrier protein + Carbon Dioxide in the cytoplasm. 3-oxoacyl-[acyl-carrier-protein] synthase (n-C6:0), encoded by Oxsm.
- Acetyl-ACP + Malonyl-[acyl-carrier protein] + 168.903 prot_Q148P2 -> Acyl carrier protein + Acetoacetyl-ACP + Carbon Dioxide in the cytoplasm. Beta-ketoacyl-ACP synthase, encoded by Oxsm.
- Acetoacetyl-ACP + Proton + Nicotinamide Adenine Dinucleotide Phosphate - Reduced + 0.137239 prot_A0A0U1RNJ1 -> (R)-3-Hydroxybutanoyl-[acp] + Nicotinamide Adenine Dinucleotide Phosphate in the cytoplasm. 3R 3 Hydroxybutanoyl acyl carrier proteinNADP oxidoreductase (EC 1.1.1.100), encoded by Fasn.
- (R)-3-Hydroxybutanoyl-[acp] + 0.137239 prot_A0A0U1RNJ1 -> But-2-enoyl-[acyl-carrier protein] + Water in the cytoplasm. 3R 3 Hydroxybutanoyl acyl carrier protein hydro lyase, encoded by Fasn.
- But-2-enoyl-[acyl-carrier protein] + Proton + Nicotinamide Adenine Dinucleotide Phosphate - Reduced + 0.137239 prot_A0A0U1RNJ1 -> Butyryl-ACP (n-C4:0ACP) + Nicotinamide Adenine Dinucleotide Phosphate in the cytoplasm. Enoyl-[acyl-carrier-protein] reductase (NADPH) (n-C4:0), encoded by Fasn.
- Butyryl-ACP (n-C4:0ACP) + Water + 0.915963 prot_standard -> Acyl carrier protein + Butyrate + Proton in the cytoplasm. Butyryl-ACP hydrolysis, no gene assigned.
- Butyryl-ACP (n-C4:0ACP) + Nicotinamide Adenine Dinucleotide Phosphate + 0.137239 prot_A0A0U1RNJ1 -> But-2-enoyl-[acyl-carrier protein] + Proton + Nicotinamide Adenine Dinucleotide Phosphate - Reduced in the cytoplasm. Enoyl-[acyl-carrier-protein] reductase (NADPH) (n-C4:0) (reversible), encoded by Fasn.
- But-2-enoyl-[acyl-carrier protein] + Proton + Nicotinamide Adenine Dinucleotide Phosphate - Reduced + 0.251741 prot_A2A845 -> Butyryl-ACP (n-C4:0ACP) + Nicotinamide Adenine Dinucleotide Phosphate in the cytoplasm. Enoyl-[acyl-carrier-protein] reductase (NADPH) (n-C4:0), encoded by Mecr.
- Butyryl-ACP (n-C4:0ACP) + Nicotinamide Adenine Dinucleotide Phosphate + 0.77893 prot_A2A845 -> But-2-enoyl-[acyl-carrier protein] + Proton + Nicotinamide Adenine Dinucleotide Phosphate - Reduced in the cytoplasm. Enoyl-[acyl-carrier-protein] reductase (NADPH) (n-C4:0) (reversible), encoded by Mecr.
- But-2-enoyl-[acyl-carrier protein] + Water + 0.137239 prot_A0A0U1RNJ1 -> (R)-3-Hydroxybutanoyl-[acp] in the cytoplasm. 3R 3 Hydroxybutanoyl acyl carrier protein hydro lyase (reversible), encoded by Fasn.
- (R)-3-Hydroxybutanoyl-[acp] -> But-2-enoyl-[acyl-carrier protein] + Water in the cytoplasm. 3R 3 Hydroxybutanoyl acyl carrier protein hydro lyase, encoded by Htd2.
- But-2-enoyl-[acyl-carrier protein] + Water -> (R)-3-Hydroxybutanoyl-[acp] in the cytoplasm. 3R 3 Hydroxybutanoyl acyl carrier protein hydro lyase (reversible), encoded by Htd2.
- (R)-3-Hydroxybutanoyl-[acp] + Nicotinamide Adenine Dinucleotide Phosphate + 0.137239 prot_A0A0U1RNJ1 -> Acetoacetyl-ACP + Proton + Nicotinamide Adenine Dinucleotide Phosphate - Reduced in the cytoplasm. 3R 3 Hydroxybutanoyl acyl carrier proteinNADP oxidoreductase (reversible) (EC 1.1.1.100), encoded by Fasn.
- Acetoacetyl-ACP + Proton + Nicotinamide Adenine Dinucleotide Phosphate - Reduced + 0.384548 prot_A0A068BEQ2 + 0.217593 prot_D3Z6C4 -> (R)-3-Hydroxybutanoyl-[acp] + Nicotinamide Adenine Dinucleotide Phosphate in the cytoplasm. 3R 3 Hydroxybutanoyl acyl carrier proteinNADP oxidoreductase (EC 1.1.1.100), encoded by Cbr4 and Hsd17b8.
- (R)-3-Hydroxybutanoyl-[acp] + Nicotinamide Adenine Dinucleotide Phosphate + 0.951932 prot_A0A068BEQ2 + 0.538642 prot_D3Z6C4 -> Acetoacetyl-ACP + Proton + Nicotinamide Adenine Dinucleotide Phosphate - Reduced in the cytoplasm. 3R 3 Hydroxybutanoyl acyl carrier proteinNADP oxidoreductase (reversible) (EC 1.1.1.100), encoded by Cbr4 and Hsd17b8.
- Malonyl-[acyl-carrier protein] + Myristoyl-ACP (n-C14:0ACP) + 168.903 prot_Q148P2 -> 3-Oxohexadecanoyl-[acyl-carrier protein] + Acyl carrier protein + Carbon Dioxide in the cytoplasm. Tetradecanoyl acyl carrier proteinmalonyl acyl carrier protein C acyltransferase, encoded by Oxsm.
- Malonyl-[acyl-carrier protein] + Palmitoyl-ACP (n-C16:0ACP) + 168.903 prot_Q148P2 -> 3-Oxooctadecanoyl-[acyl-carrier protein] + Acyl carrier protein + Carbon Dioxide in the cytoplasm. 3-oxoacyl-[acyl-carrier-protein] synthase (n-C14:0) (EC 2.3.1.41, 2.3.1.179), encoded by Oxsm.
- 3-Oxooctadecanoyl-[acyl-carrier protein] + Proton + Nicotinamide Adenine Dinucleotide Phosphate - Reduced + 0.915963 prot_standard -> (R)-3-Hydroxyoctadecanoyl-[acyl-carrier protein] + Nicotinamide Adenine Dinucleotide Phosphate in the cytoplasm. 3-oxoacyl-[acyl-carrier-protein] reductase (EC 1.1.1.100), no gene assigned.
- (R)-3-Hydroxyoctadecanoyl-[acyl-carrier protein] + Nicotinamide Adenine Dinucleotide Phosphate + 0.915963 prot_standard -> 3-Oxooctadecanoyl-[acyl-carrier protein] + Proton + Nicotinamide Adenine Dinucleotide Phosphate - Reduced in the cytoplasm. 3-oxoacyl-[acyl-carrier-protein] reductase (reversible) (EC 1.1.1.100), no gene assigned.
- (R)-3-Hydroxyoctadecanoyl-[acyl-carrier protein] + 0.915963 prot_standard -> Water + Trans-octadec-2-enoyl-[acyl-carrier protein] in the cytoplasm. 3-oxoacyl-[acyl-carrier-protein] reductase (EC 4.2.1.59), no gene assigned.
- Water + 0.915963 prot_standard + Trans-octadec-2-enoyl-[acyl-carrier protein] -> (R)-3-Hydroxyoctadecanoyl-[acyl-carrier protein] in the cytoplasm. 3-oxoacyl-[acyl-carrier-protein] reductase (reversible) (EC 4.2.1.59), no gene assigned.
- Proton + Nicotinamide Adenine Dinucleotide - Reduced + 0.915963 prot_standard + Trans-octadec-2-enoyl-[acyl-carrier protein] -> Nicotinamide Adenine Dinucleotide + Octadecanoyl-ACP (n-C18:0ACP) in the cytoplasm. octadecanoyl-[acp] reductase (EC 1.3.1.9), no gene assigned.
- Water + Octadecanoyl-ACP (n-C18:0ACP) + 0.915963 prot_standard -> Acyl carrier protein + Proton + Octadecanoate (N-C18:0) in the cytoplasm. Fatty-acyl-ACP hydrolase, Octadecanoate (EC 3.1.2.14), no gene assigned.
- 0.036 Docosahexaenoic acid, C22:6 + 0.0113 Eicosenoic acid, C20:1 + 0.0172 Adrenic Acid + 0.0858 Arachidonate + 0.011 Docosapentaenoic Acid + 0.0131 Dihomo-Gamma-Linolenate + 0.257 Hexadecanoate (N-C16:0) + 0.0495 Hexadecenoate (N-C16:1) + 0.0085 Margaric Acid + 0.205 Linoleate + 0.0147 Alpha-Linolenate + 0.0916 Octadecanoate (N-C18:0) + 0.1763 Octadecenoate (N-C18:1) + 0.915963 prot_standard + 0.009 Pentadecanoic Acid + 0.014 Tetradecanoic Acid -> 0.0001 Total fatty acid in the cytoplasm. Fatty acid synthesis reaction, lipid content, no gene assigned.
- 0.0002 Total fatty acid + Glycerophosphocholine + 2 Proton + 0.915963 prot_standard -> 2 Water + 0.0001 Phosphatidylcholine in the cytoplasm. PC(phosphatidylcholine) headgroup acylation using average fatty acid pool, no gene assigned.
- 0.505626 L-Alanine [cytoplasm] + 0.35926 L-Arginine [cytoplasm] + 0.279425 L-Asparagine [cytoplasm] + 0.352607 L-Aspartate [cytoplasm] + 20.745 Adenosine Triphosphate [cytoplasm] + 0.1495 Cholesterol [cytoplasm] + 0.003145 Cardiolipin [cytoplasm] + 0.039036 Cytidine-5'-Triphosphate [cytoplasm] + 0.046571 L-Cysteine [cytoplasm] + 0.013183 Deoxyadenosine Triphosphate [nucleus] + 0.009442 Deoxycytidine-5'-Triphosphate [nucleus] + 0.009898 Deoxyguanosine-5'-Triphosphate [nucleus] + 0.013091 Deoxythymidine-5'-Triphosphate [nucleus] + 0.275194 D-Glucose 6-Phosphate [cytoplasm] + 0.325996 L-Glutamine [cytoplasm] + 0.385872 L-Glutamate [cytoplasm] + 0.538891 Glycine [cytoplasm] + 0.036117 Guanosine-5'-Triphosphate [cytoplasm] + 20.6508 Water [cytoplasm] + 0.126406 L-Histidine [cytoplasm] + 0.286078 L-Isoleucine [cytoplasm] + 0.545544 L-Leucine [cytoplasm] + 0.592114 L-Lysine [cytoplasm] + 0.153018 L-Methionine [cytoplasm] + 0.0273 1-Phosphatidyl-1D-Myo-Inositol [cytoplasm] + 2.625e-05 Phosphatidylcholine [cytoplasm] + 0.0535 Phosphatidylethanolamine [cytoplasm] + 0.0034 Phosphatidylglycerol [cytoplasm] + 0.259466 L-Phenylalanine [cytoplasm] + 0.412484 L-Proline [cytoplasm] + 0.915963 prot_standard [cytoplasm] + 0.02376 Phosphatidylserine [cytoplasm] + 0.392525 L-Serine [cytoplasm] + 0.01611 Sphingomyelin [cytoplasm] + 0.31269 L-Threonine [cytoplasm] + 0.013306 L-Tryptophan [cytoplasm] + 0.159671 L-Tyrosine [cytoplasm] + 0.053446 Uridine-5'-TrIphosphate [cytoplasm] + 0.352607 L-Valine [cytoplasm] -> 20.6508 Adenosine Diphosphate [cytoplasm] + 20.6508 Proton [cytoplasm] + 20.6508 Orthophosphate [cytoplasm]. Generic Human Biomass Reaction, no gene assigned.
- Cholesterol + 0.0001 Phosphatidylcholine + 3.14734 prot_Q792D1 -> 0.0001 Pooled cholesterol ester + 0.0001 Lysophosphatidylcholine pool, average acyl composition in the cytoplasm. Lecithin–cholesterol acyltransferase, pooled phosphatidylcholine (EC 2.3.1.43), encoded by Lcat.
- 0.0001 Total fatty acid + Proton + 0.0001 Lysophosphatidylcholine pool, average acyl composition + 0.915963 prot_standard -> Water + 0.0001 Phosphatidylcholine in the cytoplasm. Reacylation of pooled lysophosphatidylcholine using average fatty acid pool, no gene assigned.
- Water + 0.0001 Phosphatidylcholine + 9.31752e-05 prot_P97819 -> 0.0001 Total fatty acid + Proton + 0.0001 Lysophosphatidylcholine pool, average acyl composition in the cytoplasm. Phospholipase hydrolysis of pooled phosphatidylcholine, encoded by Pla2g6.
- Water + 0.0001 Phosphatidylcholine + 1.67967e-05 prot_V5TDK8 -> 0.0001 Total fatty acid + Proton + 0.0001 Lysophosphatidylcholine pool, average acyl composition in the cytoplasm. Phospholipase hydrolysis of pooled phosphatidylcholine, encoded by Pla2g2a.
- Water + 0.0001 Phosphatidylcholine + 5.90169e-05 prot_Q6AXH0 -> 0.0001 Total fatty acid + Proton + 0.0001 Lysophosphatidylcholine pool, average acyl composition in the cytoplasm. Phospholipase hydrolysis of pooled phosphatidylcholine, encoded by Pla2g3.
- Water + 0.0001 Phosphatidylcholine + 8.86621e-05 prot_P47713 -> 0.0001 Total fatty acid + Proton + 0.0001 Lysophosphatidylcholine pool, average acyl composition in the cytoplasm. Phospholipase hydrolysis of pooled phosphatidylcholine, encoded by Pla2g4a.
- Water + 0.0001 Phosphatidylcholine + 1.48772e-05 prot_A0A0G2JH03 -> 0.0001 Total fatty acid + Proton + 0.0001 Lysophosphatidylcholine pool, average acyl composition in the cytoplasm. Phospholipase hydrolysis of pooled phosphatidylcholine, encoded by Pla2g12a.
- Water + 0.0001 Phosphatidylcholine + 1.66032e-05 prot_Q6GTW1 -> 0.0001 Total fatty acid + Proton + 0.0001 Lysophosphatidylcholine pool, average acyl composition in the cytoplasm. Phospholipase hydrolysis of pooled phosphatidylcholine, encoded by Pla2g5.
- Water + 0.0001 Phosphatidylcholine + 1.96421e-05 prot_Q9QZT4 -> 0.0001 Total fatty acid + Proton + 0.0001 Lysophosphatidylcholine pool, average acyl composition in the cytoplasm. Phospholipase hydrolysis of pooled phosphatidylcholine, encoded by Pla2g2f.
- Water + 0.0001 Phosphatidylcholine + 9.20183e-05 prot_P0C871 -> 0.0001 Total fatty acid + Proton + 0.0001 Lysophosphatidylcholine pool, average acyl composition in the cytoplasm. Phospholipase hydrolysis of pooled phosphatidylcholine, encoded by Pla2g4b.
- Water + 0.0001 Phosphatidylcholine + 0.0001042 prot_Q50L42 -> 0.0001 Total fatty acid + Proton + 0.0001 Lysophosphatidylcholine pool, average acyl composition in the cytoplasm. Phospholipase hydrolysis of pooled phosphatidylcholine, encoded by Pla2g4e.
- 0.0001 Phosphatidylcholine [cytoplasm] -> 0.0001 Phosphatidylcholine [endoplasmic_reticulum]. Phosphatidylcholine scramblase, no gene assigned.
- 0.0001 Phosphatidylcholine [endoplasmic_reticulum] -> 0.0001 Phosphatidylcholine [cytoplasm]. Phosphatidylcholine scramblase (reversible), no gene assigned.
- Proton + Nicotinamide Adenine Dinucleotide Phosphate - Reduced + Oxygen + Octadecanoyl-ACP (n-C18:0ACP) + 0.915963 prot_standard -> 2 Water + Nicotinamide Adenine Dinucleotide Phosphate + Cis-octadec-11-enoyl-[acyl-carrier protein] (n-C18:1) in the cytoplasm. octadecanoyl-[acp] oxidoreductase, no gene assigned.
- Water + Cis-octadec-11-enoyl-[acyl-carrier protein] (n-C18:1) + 0.915963 prot_standard -> Acyl carrier protein + Proton + Octadecenoate (N-C18:1) in the cytoplasm. Fatty-acyl-ACP hydrolase, Octadecenoate (EC 3.1.2.14), no gene assigned.
- Nicotinamide Adenine Dinucleotide + Octadecanoyl-ACP (n-C18:0ACP) + 0.915963 prot_standard -> Proton + Nicotinamide Adenine Dinucleotide - Reduced + Trans-octadec-2-enoyl-[acyl-carrier protein] in the cytoplasm. octadecanoyl-[acp] reductase (reversible) (EC 1.3.1.9), no gene assigned.
- Water + Palmitoyl-ACP (n-C16:0ACP) + 0.137239 prot_A0A0U1RNJ1 -> Acyl carrier protein + Proton + Hexadecanoate (N-C16:0) in the cytoplasm. hexadecanoyl-[acyl-carrier protein] hydrolase, encoded by Fasn.
- Nicotinamide Adenine Dinucleotide Phosphate + Palmitoyl-ACP (n-C16:0ACP) + 0.137239 prot_A0A0U1RNJ1 -> Proton + Nicotinamide Adenine Dinucleotide Phosphate - Reduced + Trans-Hexadec-2-enoyl-[acyl-carrier protein] in the cytoplasm. hexadecanoyl-[acp]:NADP+ trans-2-oxidoreductase (reversible), encoded by Fasn.
- Proton + Nicotinamide Adenine Dinucleotide Phosphate - Reduced + 0.251741 prot_A2A845 + Trans-Hexadec-2-enoyl-[acyl-carrier protein] -> Nicotinamide Adenine Dinucleotide Phosphate + Palmitoyl-ACP (n-C16:0ACP) in the cytoplasm. hexadecanoyl-[acp]:NADP+ trans-2-oxidoreductase, encoded by Mecr.
- Nicotinamide Adenine Dinucleotide Phosphate + Palmitoyl-ACP (n-C16:0ACP) + 0.77893 prot_A2A845 -> Proton + Nicotinamide Adenine Dinucleotide Phosphate - Reduced + Trans-Hexadec-2-enoyl-[acyl-carrier protein] in the cytoplasm. hexadecanoyl-[acp]:NADP+ trans-2-oxidoreductase (reversible), encoded by Mecr.